Phosphatidylethanolamine Biosynthesis PE(24:1(15Z)/18:2(9Z,12Z)) (SMP0150921, PW152590)

Organism: Bos taurus
Category: Metabolite Pathway / Metabolic
Propagated by homology from SMP0015875

Reactions among these elements:
1. Ethanolamine + Adenosine triphosphate => O-Phosphoethanolamine + Adenosine diphosphate + Hydrogen Ion; enzyme: Choline/ethanolamine kinase
2. Cytidine triphosphate + O-Phosphoethanolamine => Pyrophosphate + CDP-ethanolamine; enzyme: Ethanolamine-phosphate cytidylyltransferase (PCYT2)
3. CDP-ethanolamine + DG(24:1(15Z)/18:2(9Z,12Z)/0:0) => Cytidine monophosphate + PE(24:1(15Z)/18:2(9Z,12Z)); enzyme: Choline/ethanolaminephosphotransferase
4. PC(24:1(15Z)/18:2(9Z,12Z)) + L-Serine => Choline + PS(24:1(15Z)/18:2(9Z,12Z)); enzyme: Phosphatidylserine synthase
5. PS(24:1(15Z)/18:2(9Z,12Z)) => PE(24:1(15Z)/18:2(9Z,12Z)) + Carbon dioxide; enzyme: Phosphatidylserine decarboxylase

Proteins:
Ethanolamine-phosphate cytidylyltransferase (PCYT2, Q5EA75)

Metabolites:
Adenosine diphosphate; Adenosine triphosphate; Carbon dioxide; CDP-ethanolamine; Choline; Cytidine monophosphate; Cytidine triphosphate; DG(24:1(15Z)/18:2(9Z,12Z)/0:0); Ethanolamine; Hydrogen Ion; L-Serine; O-Phosphoethanolamine; PC(24:1(15Z)/18:2(9Z,12Z)); PE(24:1(15Z)/18:2(9Z,12Z)); Phosphatidylcholine; PS(24:1(15Z)/18:2(9Z,12Z)); Pyrophosphate

Description:
Phosphatidylethanolamines (PE) are a class of phospholipids that incorporate a phosphoric acid headgroup into a diacylglycerol backbone. They are the second most abundant phospholipid in eukaryotic cell membranes, and contrary to phosphatidylcholine, it is concentrated with phosphatidylserine in the cell membrane's inner leaflet. In Homo sapiens, there exist two phosphatidylethanolamine biosynthesis pathways. In the visualization, all enzymes that are dark green in colour are membrane-localized. The first pathway synthesizes phosphatidylethanolamine from ethanolamine via the Kennedy pathway. First, the cytosol-localized enzyme choline/ethanolamine kinase catalyzes the conversion of choline into phosphocholine. Second, choline-phosphate cytidylyltransferase, localized to the endoplasmic reticulum membrane, catalyzes the conversion of phosphocholine to CDP-choline. Last, choline/ethanolaminephosphotransferase catalyzes phosphatidylcholine biosynthesis from CDP-choline. It requires either magnesium or manganese ions as cofactors. Phosphatidylethanolamine is also synthesized from phosphatidylserine at the mitochondrial inner membrane by phosphatidylserine decarboxylase. Phosphatidylserine, itself, is synthesized using a base-exchange reaction with phosphatidylcholine. This reaction is catalyzed by phosphatidylserine synthase which is located in the endoplasmic reticulum membrane.

References:
PMID 19393038, PMID 16305752, PMID 6859873